A KEGG organism pathway
Organism: Actinoalloteichus hymeniacidonis (Prokaryotes > Bacteria > Actinomycetota > Actinoalloteichus)
Projected from a reference pathway through KEGG orthologs, so not all of it need apply to this organism.

Reactions:
- trans-Cinnamate => cis-3-(3-Carboxyethenyl)-3,5-cyclohexadiene-1,2-diol. trans-Cinnamate + Oxygen + NADH + H+ <=> cis-3-(3-Carboxyethenyl)-3,5-cyclohexadiene-1,2-diol + NAD+ (R06783, EC 1.14.12.19). Catalysed by 3-phenylpropionate/trans-cinnamate dioxygenase ferredoxin component: TL08_06770, TL08_11815.
- 4-Methylbenzyl alcohol => p-Tolualdehyde. 4-Methylbenzyl alcohol + NAD+ <=> p-Tolualdehyde + NADH + H+ (R05282, EC 1.1.1.90). Catalysed by aryl-alcohol dehydrogenase: TL08_14515.
- 2-Methylbenzyl alcohol => 2-Methylbenzaldehyde. 2-Methylbenzyl alcohol + NAD+ <=> 2-Methylbenzaldehyde + NADH + H+ (R05348, EC 1.1.1.90). Catalysed by aryl-alcohol dehydrogenase: TL08_14515.
- 3-Methylbenzyl alcohol => 3-Methylbenzaldehyde. 3-Methylbenzyl alcohol + NAD+ <=> 3-Methylbenzaldehyde + NADH + H+ (R05347, EC 1.1.1.90). Catalysed by aryl-alcohol dehydrogenase: TL08_14515.
- 2-Oxo-2,3-dihydrofuran-5-acetate => 3-Oxoadipate. 2-Oxo-2,3-dihydrofuran-5-acetate + H2O <=> 3-Oxoadipate (R02991, EC 3.1.1.24). Catalysed by 3-oxoadipate enol-lactonase: TL08_14935, TL08_19405.
- Benzyl alcohol => Benzaldehyde. Benzyl alcohol + NAD+ <=> Benzaldehyde + NADH + H+ (R01763, EC 1.1.1.90). Catalysed by aryl-alcohol dehydrogenase: TL08_14515.
- Adipate semialdehyde => Adipate. Adipate semialdehyde + NADP+ + H2O <=> Adipate + NADPH + H+ (R05099, EC 1.2.1.4). Catalysed by NADP-dependent aldehyde dehydrogenase: TL08_12515.
- 2,4-Dichlorophenol => 3,5-Dichlorocatechol. 2,4-Dichlorophenol + Oxygen + NADPH + H+ <=> 3,5-Dichlorocatechol + NADP+ + H2O (R03997, EC 1.14.13.20). Catalysed by 2,4-dichlorophenol 6-monooxygenase: TL08_18505.
- 2-Chloromaleylacetate => 2-Maleylacetate. 2-Chloromaleylacetate + NADH <=> 2-Maleylacetate + NAD+ + Cl- (R05355, EC 1.3.1.32). Catalysed by maleylacetate reductase: TL08_13750.
- 4-Chlorophenol => 4-Chlorocatechol. 4-Chlorophenol + Oxygen + NADPH + H+ <=> 4-Chlorocatechol + NADP+ + H2O (R05441, EC 1.14.13.20). Catalysed by 2,4-dichlorophenol 6-monooxygenase: TL08_18505.
- Phenylpropanoate => cis-3-(Carboxy-ethyl)-3,5-cyclo-hexadiene-1,2-diol. Phenylpropanoate + Oxygen + NADH + H+ <=> cis-3-(Carboxy-ethyl)-3,5-cyclo-hexadiene-1,2-diol + NAD+ (R06782, EC 1.14.12.19). Catalysed by 3-phenylpropionate/trans-cinnamate dioxygenase ferredoxin component: TL08_06770, TL08_11815.
- 2-Bromomaleylacetate => 2-Maleylacetate. 2-Bromomaleylacetate + NADH + H+ <=> 2-Maleylacetate + NAD+ + Bromide (R07781, EC 1.3.1.32). Catalysed by maleylacetate reductase: TL08_13750.

This pathway is Degradation of aromatic compounds - Actinoalloteichus hymeniacidonis.
KEGG pathway ahm01220
Class: Pathway map

Microorganisms are known to be capable of degrading diverse chemical substances including man-made chemicals in the environment that are mostly aromatic compounds. This diagram illustrates combination patterns of reaction modules for biodegradation of aromatic compounds, consisting of three main types of ring dihydroxylation modules, followed by meta- or ortho-cleavage modules, together with an optional preprocessing module for converting methyl group to carboxyl group on the aromatic ring.
